One subsystem of AGORA2 Yersinia enterocolitica subsp palearctica 556 8265, a genome-scale metabolic model of Yersinia enterocolitica subsp palearctica 556 8265, version 2.01: 4 reactions and 5 genes.

1. Retinol Dehydrogenase (All-Trans), EC 1.1.1.1, 1.1.1.105
   Nicotinamide adenine dinucleotide + All-trans-Retinol <-> proton + Nicotinamide adenine dinucleotide - reduced + All-trans-Retinal  (cytosol)
   Genes: WP_005159767.1 or YEPF_RS11915

2. Retinol Isomerase (11-Cis), EC 5.2.1.7
   All-trans-Retinol <-> 11-cis-retinol  (cytosol)
   Genes: WP_005165340.1

3. Long-Chain-Alcohol O-Fatty-Acyltransferase, EC 2.3.1.75, 2.3.1.76, 2.3.1.135
   Palmitoyl-CoA (n-C16:0CoA) + 11-cis-retinol <-> 11-Cis-Retinyl-Palmitate + Coenzyme A  (cytosol)
   Genes: YEPF_RS13305 or WP_005159185.1

4. Acyl-CoA:retinol O-acyltransferase
   Acyl coenzyme A + All-trans-Retinol <-> Retinyl Ester + Coenzyme A + proton  (cytosol)
   Genes: WP_005159185.1 or YEPF_RS13305

Genes: YEPF_RS13305, WP_005159185.1, WP_005159767.1, YEPF_RS11915, WP_005165340.1

Subsystem: Vitamin A metabolism